Glycerophospholipid metabolism in an organism or community that the file does not name
Subsystem of bc1003 (lanl/metconsin), a genome-scale metabolic model of an organism or community that the file does not name. It holds 6 reactions.
The model file names no subsystems; reactions are grouped by the subsystem or pathway that their identifiers have in BiGG, VMH, KEGG or MetaCyc, so a group may be only a fragment of its pathway.

reaction | equation | compartment | EC | gene rule | PMID
rxn08299_c0: diacylglycerol kinase (n-C18:0) | 1,2-Diacyl-sn-glycerol dioctadecanoyl + ATP => 1,2-dioctadecanoyl-sn-glycerol 3-phosphate + ADP | cytosol | 2.7.1.107 | - | -
rxn08204_c0: CDP-Diacylglycerol pyrophostatase (n-C18:0) | CMP + 1,2-dioctadecanoyl-sn-glycerol 3-phosphate + H+ => H2O + CDP-1,2-dioctadecanoylglycerol | cytosol | 3.6.1.26 | - | -
rxn09210_c0: Phosphatidylserine syntase (n-C18:0) | L-Serine + CDP-1,2-dioctadecanoylglycerol => CMP + 2 H+ + phosphatidylserine dioctadecanoyl | cytosol | 2.7.8.8 | - | -
rxn09202_c0: Phosphatidylserine decarboxylase (n-C18:0) | phosphatidylserine dioctadecanoyl + 2 H+ => phosphatidylethanolamine dioctadecanoyl + CO2 | cytosol | 4.1.1.65 | - | -
rxn08224_c0: cardiolipin hydrolase (periplasm, n-C18:0) | 1,2-dioctadecanoyl-sn-glycerol 3-phosphate + Phosphatidylglycerol dioctadecanoyl => cardiolipin tetraoctadecanoyl + H2O | cytosol | - | - | -
rxn08231_c0: cardiolipin synthase (periplasmic, n-C18:0) | Glycerol + cardiolipin tetraoctadecanoyl => 2 Phosphatidylglycerol dioctadecanoyl | cytosol | - | - | -